Cardiolipin Biosynthesis CL(18:1(9Z)/16:0/20:3(11Z,14Z,17Z)/18:1(9Z)) (SMP0214152)

Organism: Homo sapiens
Category: Metabolic

Summary
Cardiolipin (CL) is an important component of the inner mitochondrial membrane where it constitutes about 20% of the total lipid composition. It is essential for the optimal function of numerous enzymes that are involved in mitochondrial energy metabolism (Wikipedia). Cardiolipin biosynthesis occurs mainly in the mitochondria, but there also exists an alternative synthesis route for CDP-diacylglycerol that takes place in the endoplasmic reticulum. This second route may supplement this pathway. All membrane-localized enzymes are coloured dark green in the image. First, dihydroxyacetone phosphate (or glycerone phosphate) from glycolysis is used by the cytosolic enzyme glycerol-3-phosphate dehydrogenase [NAD(+)] to synthesize sn-glycerol 3-phosphate. Second, the mitochondrial outer membrane enzyme glycerol-3-phosphate acyltransferase esterifies an acyl-group to the sn-1 position of sn-glycerol 3-phosphate to form 1-acyl-sn-glycerol 3-phosphate (lysophosphatidic acid or LPA). Third, the enzyme 1-acyl-sn-glycerol-3-phosphate acyltransferase converts LPA into phosphatidic acid (PA or 1,2-diacyl-sn-glycerol 3-phosphate) by esterifying an acyl-group to the sn-2 position of the glycerol backbone. PA is then transferred to the inner mitochondrial membrane to continue cardiolipin synthesis. Fourth, magnesium-dependent phosphatidate cytidylyltransferase catalyzes the conversion of PA into CDP-diacylglycerol. Fifth, CDP-diacylglycerol--glycerol-3-phosphate 3-phosphatidyltransferase synthesizes phosphatidylglycerophosphate (PGP). Sixth, phosphatidylglycerophosphatase and protein-tyrosine phosphatase dephosphorylates PGP to form phosphatidylglycerol (PG). Last, cardiolipin synthase catalyzes the synthesis of cardiolipin by transferring a phosphatidyl group from a second CDP-diacylglycerol to PG. It requires a divalent metal cation cofactor.

Proteins
Glycerol-3-phosphate dehydrogenase [NAD(+)], cytoplasmic (GPD1, P21695); 1-Acyl-sn-glycerol-3-phosphate acyltransferase epsilon (AGPAT5, Q9NUQ2); Phosphatidate cytidylyltransferase 2 (CDS2, O95674); CDP-diacylglycerol--glycerol-3-phosphate 3-phosphatidyltransferase, mitochondrial (PGS1, Q32NB8); Phosphatidylglycerophosphatase and protein-tyrosine phosphatase 1 (PTPMT1, Q8WUK0); Cardiolipin synthase (CRLS1, Q9UJA2); Glycerol-3-phosphate acyltransferase

Genes in the diagram
GPAM

Metabolites
CDP-DG(18:1(9Z)/16:0); Coenzyme A; Cytidine monophosphate; Cytidine triphosphate; Dihydroxyacetone phosphate; Glycerol 3-phosphate; Hydrogen Ion; LysoPA(18:1(9Z)/0:0); NAD; NADH; Oleoyl-CoA; PA(18:1(9Z)/16:0); PG(16:0/16:0); PGP(18:1(9Z)/16:0); Phosphate; Pyrophosphate; Water

Reactions among these elements
1. Cytidine triphosphate + PA(18:1(9Z)/16:0) => Pyrophosphate + CDP-DG(18:1(9Z)/16:0); catalyst: Phosphatidate cytidylyltransferase 2 (CDS2)
2. Dihydroxyacetone phosphate + NADH => Glycerol 3-phosphate + NAD; catalyst: Glycerol-3-phosphate dehydrogenase [NAD(+)], cytoplasmic (GPD1)
3. CDP-DG(18:1(9Z)/16:0) + Glycerol 3-phosphate => PGP(18:1(9Z)/16:0) + Cytidine monophosphate; catalyst: CDP-diacylglycerol--glycerol-3-phosphate 3-phosphatidyltransferase, mitochondrial (PGS1)
4. Oleoyl-CoA + Glycerol 3-phosphate => Coenzyme A + LysoPA(18:1(9Z)/0:0); catalyst: Glycerol-3-phosphate acyltransferase (GPAM), glycerol-3-phosphate acyltransferase

References
PMID 16678169, PMID 21173190, PMID 22409430, PMID 16460752, PMID 24549054, PMID 7772607, PMID 14702039, PMID 17974005